Cardiolipin Biosynthesis CL(i-13:0/a-13:0/a-13:0/i-20:0) (SMP0055294, PW056211)

Organism: Homo sapiens
Category: Disease

Description
Cardiolipin (CL) is an important component of the inner mitochondrial membrane where it constitutes about 20% of the total lipid composition. It is essential for the optimal function of numerous enzymes that are involved in mitochondrial energy metabolism. (Wikipedia) Cardiolipin biosynthesis occurs mainly in the mitochondria, but there also exists an alternative synthesis route for CDP-diacylglycerol that takes place in the endoplasmic reticulum. This second route may supplement this pathway. All membrane-localized enzymes are coloured dark green in the image. First, dihydroxyacetone phosphate (or glycerone phosphate) from glycolysis is used by the cytosolic enzyme glycerol-3-phosphate dehydrogenase [NAD(+)] to synthesize sn-glycerol 3-phosphate. Second, the mitochondrial outer membrane enzyme glycerol-3-phosphate acyltransferase esterifies an acyl-group to the sn-1 position of sn-glycerol 3-phosphate to form 1-acyl-sn-glycerol 3-phosphate (lysophosphatidic acid or LPA). Third, the enzyme 1-acyl-sn-glycerol-3-phosphate acyltransferase converts LPA into phosphatidic acid (PA or 1,2-diacyl-sn-glycerol 3-phosphate) by esterifying an acyl-group to the sn-2 position of the glycerol backbone. PA is then transferred to the inner mitochondrial membrane to continue cardiolipin synthesis. Fourth, magnesium-dependent phosphatidate cytidylyltransferase catalyzes the conversion of PA into CDP-diacylglycerol. Fifth, CDP-diacylglycerol--glycerol-3-phosphate 3-phosphatidyltransferase synthesizes phosphatidylglycerophosphate (PGP). Sixth, phosphatidylglycerophosphatase and protein-tyrosine phosphatase dephosphorylates PGP to form phosphatidylglycerol (PG). Last, cardiolipin synthase catalyzes the synthesis of cardiolipin by transferring a phosphatidyl group from a second CDP-diacylglycerol to PG. It requires a divalent metal cation cofactor. Newly synthesized cardiolipins undergo remodeling, a process carried out by the enzyme tafazzin. A mutated tafazzin gene disrupts this post-synthetic remodeling and causes Barth syndrome (BTHS), an X-linked human disease (PMID: 16973164). BTHS patients seem to lack acyl specificity and consequently, many potential cardiolipin species can exist (PMID: 16226238).

Reactions and transport
1. NADH + Dihydroxyacetone phosphate + Hydrogen Ion => NAD + Glycerol 3-phosphate; catalyst: Glycerol-3-phosphate dehydrogenase [NAD(+)], cytoplasmic (GPD1)
2. Isotridecanoyl-CoA + Glycerol 3-phosphate => Coenzyme A + LPA(i-13:0/0:0); catalyst: Glycerol-3-phosphate acyltransferase 1, mitochondrial (GPAM)
3. Anteisotridecanoyl-CoA + LPA(i-13:0/0:0) => Coenzyme A + PA(i-13:0/a-13:0); catalyst: 1-acyl-sn-glycerol-3-phosphate acyltransferase epsilon (AGPAT5)
4. Cytidine triphosphate + PA(i-13:0/a-13:0) => CDP-DG(i-13:0/a-13:0) + Pyrophosphate; catalyst: Phosphatidate cytidylyltransferase 2 (CDS2); EC 2.7.7.41
5. CDP-DG(i-13:0/a-13:0) + Glycerol 3-phosphate => Cytidine monophosphate + PGP(i-13:0/a-13:0); catalyst: CDP-diacylglycerol--glycerol-3-phosphate 3-phosphatidyltransferase, mitochondrial (PGS1); EC 2.7.8.5
6. PGP(i-13:0/a-13:0) + Water => PG(i-13:0/a-13:0) + Phosphate; catalyst: Phosphatidylglycerophosphatase and protein-tyrosine phosphatase 1 (PTPMT1)
7. CDP-DG(a-13:0/i-20:0) + PG(i-13:0/a-13:0) => CL(i-13:0/a-13:0/a-13:0/i-20:0) + Cytidine monophosphate; catalyst: Cardiolipin synthase (CRLS1)

Linked pathways
Glycolysis via Dihydroxyacetone phosphate

Proteins
Phosphatidate cytidylyltransferase 2 (CDS2, O95674); Cardiolipin synthase (CRLS1, Q9UJA2); CDP-diacylglycerol--glycerol-3-phosphate 3-phosphatidyltransferase, mitochondrial (PGS1, Q32NB8); Glycerol-3-phosphate acyltransferase 1, mitochondrial (GPAM, Q9HCL2); Glycerol-3-phosphate dehydrogenase [NAD(+)], cytoplasmic (GPD1, P21695); Phosphatidylglycerophosphatase and protein-tyrosine phosphatase 1 (PTPMT1, Q8WUK0); 1-acyl-sn-glycerol-3-phosphate acyltransferase epsilon (AGPAT5, Q9NUQ2)

Metabolites
Anteisotridecanoyl-CoA; CDP-DG(a-13:0/i-20:0); CDP-DG(i-13:0/a-13:0); CL(i-13:0/a-13:0/a-13:0/i-20:0); Coenzyme A; Cytidine monophosphate; Cytidine triphosphate; Dihydroxyacetone phosphate; Glycerol 3-phosphate; Hydrogen Ion; Isotridecanoyl-CoA; LPA(i-13:0/0:0); NAD; NADH; PA(i-13:0/a-13:0); PG(i-13:0/a-13:0); PGP(i-13:0/a-13:0); Phosphate; Pyrophosphate; Water

References
PMID 16678169, PMID 21173190, PMID 22409430, PMID 18238778, PMID 16460752, PMID 24549054, PMID 7772607, PMID 14702039, PMID 17974005